methanofuran biosynthesis in Ligilactobacillus ruminis ATCC 25644
Subsystem of . (ModelSEED/MicrobiomeNotebooks), a genome-scale metabolic model of Ligilactobacillus ruminis ATCC 25644. It holds 6 reactions.
The model file names no subsystems; reactions are grouped by the subsystem or pathway that their identifiers have in BiGG, VMH, KEGG or MetaCyc, so a group may be only a fragment of its pathway.

- 2 Glyceraldehyde3-phosphate → (4-formyl-2-furyl)methyl phosphate + 2 H2O + Phosphate in the cytosol. rxn43971_c0 (EC 4.2.3.153), no gene assigned.
- L-Alanine + (4-formyl-2-furyl)methyl phosphate → 2-methylamine-furan phosphate + Pyruvate in the cytosol. rxn47122_c0 (EC 2.6.1.108), no gene assigned.
- ATP + H+ + 2-methylamine-furan phosphate → 5-(aminomethyl)-3-furanmethanol diphosphate + ADP in the cytosol. rxn48557_c0 (EC 2.7.4.31), no gene assigned.
- (2S)-2-azaniumyl-5-{[2-(4-hydroxyphenyl)ethyl]amino}-5-oxopentanoate + 5-(aminomethyl)-3-furanmethanol diphosphate → PPi + H+ + (2S)-2-azaniumyl-5-{[2-(4-{[5-(azaniumylmethyl)furan-3-yl]methoxy}phenyl)ethyl]amino}-5-oxopentanoate in the cytosol. rxn41725_c0 (EC 2.5.1.131), no gene assigned.
- (2S)-2-azaniumyl-5-{[2-(4-{[5-(azaniumylmethyl)furan-3-yl]methoxy}phenyl)ethyl]amino}-5-oxopentanoate + 2 L-Glutamate → 2 H2O + methanofuran b in the cytosol. rxn42902_c0, no gene assigned.
- ATP + L-Glutamate + Tyramine → (2S)-2-azaniumyl-5-{[2-(4-hydroxyphenyl)ethyl]amino}-5-oxopentanoate + ADP + Phosphate + H+ in the cytosol. rxn47516_c0 (EC 6.3.4.24), no gene assigned.